# Cardiolipin Biosynthesis CL(20:3(11Z,14Z,17Z)/22:6(4Z,7Z,10Z,13Z,16Z,19Z)/22:5(4Z,7Z,10Z,13Z,16Z)/22:5(4Z,7Z,10Z,13Z,16Z)) (SMP0343637)

Organism: Mus musculus
Category: Metabolite Pathway / Metabolic

## Description
Cardiolipin (CL) is an important component of the inner mitochondrial membrane where it constitutes about 20% of the total lipid composition. It is essential for the optimal function of numerous enzymes that are involved in mitochondrial energy metabolism (Wikipedia). Cardiolipin biosynthesis occurs mainly in the mitochondria, but there also exists an alternative synthesis route for CDP-diacylglycerol that takes place in the endoplasmic reticulum. This second route may supplement this pathway. All membrane-localized enzymes are coloured dark green in the image. First, dihydroxyacetone phosphate (or glycerone phosphate) from glycolysis is used by the cytosolic enzyme glycerol-3-phosphate dehydrogenase [NAD(+)] to synthesize sn-glycerol 3-phosphate. Second, the mitochondrial outer membrane enzyme glycerol-3-phosphate acyltransferase esterifies an acyl-group to the sn-1 position of sn-glycerol 3-phosphate to form 1-acyl-sn-glycerol 3-phosphate (lysophosphatidic acid or LPA). Third, the enzyme 1-acyl-sn-glycerol-3-phosphate acyltransferase converts LPA into phosphatidic acid (PA or 1,2-diacyl-sn-glycerol 3-phosphate) by esterifying an acyl-group to the sn-2 position of the glycerol backbone. PA is then transferred to the inner mitochondrial membrane to continue cardiolipin synthesis. Fourth, magnesium-dependent phosphatidate cytidylyltransferase catalyzes the conversion of PA into CDP-diacylglycerol. Fifth, CDP-diacylglycerol--glycerol-3-phosphate 3-phosphatidyltransferase synthesizes phosphatidylglycerophosphate (PGP). Sixth, phosphatidylglycerophosphatase and protein-tyrosine phosphatase dephosphorylates PGP to form phosphatidylglycerol (PG). Last, cardiolipin synthase catalyzes the synthesis of cardiolipin by transferring a phosphatidyl group from a second CDP-diacylglycerol to PG. It requires a divalent metal cation cofactor.

## Reactions among these elements
1. Dihydroxyacetone phosphate + NADH => Glycerol 3-phosphate + NAD; catalyst: Glycerol-3-phosphate dehydrogenase [NAD(+)], cytoplasmic (Gpd1)

## Proteins
Glycerol-3-phosphate dehydrogenase [NAD(+)], cytoplasmic (Gpd1, P13707); Glycerol-3-phosphate dehydrogenase [NAD(+)], cytoplasmic (Gpd1, Q5DTS5); 1-Acyl-sn-glycerol-3-phosphate acyltransferase epsilon (Agpat5, Q9D1E8); 1-acyl-sn-glycerol-3-phosphate acyltransferase epsilon (Agpat5, Q8CGN6); Phosphatidate cytidylyltransferase 2 (Cds2, Q99L43); Phosphatidate cytidylyltransferase 2 (Cds2, Q6NSU1); CDP-diacylglycerol--glycerol-3-phosphate 3-phosphatidyltransferase, mitochondrial (Pgs1, Q8BHF7); CDP-diacylglycerol--glycerol-3-phosphate 3-phosphatidyltransferase, mitochondrial (Pgs1, Q8R4R7); Phosphatidylglycerophosphatase and protein-tyrosine phosphatase 1 (Ptpmt1, Q66GT5); Phosphatidylglycerophosphatase and protein-tyrosine phosphatase 1 (Ptpmt1, Q9D622); Glycerol-3-phosphate acyltransferase; Cardiolipin synthase

## Genes in the diagram
Gpam, Crls1

## Metabolites
CDP-DG(22:5(4Z,7Z,10Z,13Z,16Z)/22:5(4Z,7Z,10Z,13Z,16Z)); Coenzyme A; Cytidine monophosphate; Cytidine triphosphate; Dihydroxyacetone phosphate; Docosahexaenoyl-CoA; Eicosatrienoyl-CoA; Glycerol 3-phosphate; Hydrogen Ion; NAD; NADH; PG(16:0/16:0); Phosphate; Pyrophosphate; Water

## References
PMID 3027100, PMID 3755721, PMID 3015943, PMID 1721057, PMID 16682971, PMID 16141072